Selenocompound metabolism in Rhodococcus sp. (strain RHA1)
Subsystem of Path2Models BMID000000140362, a genome-scale metabolic model of Rhodococcus sp. (strain RHA1). It holds 12 reactions and 28 genes.
The model assigns no subsystems; reactions are grouped by the KEGG pathway of their KEGG reaction, so a group may be only a fragment of its pathway. Arrows are two-way because the pipeline did not curate directions.

reaction | equation | compartment | EC | gene rule | PMID
Hydrogen selenide:NADP+ oxidoreductase | 2 H(+) + 3 H2O + 3 NADP(+) + hydrogen selenide <-> 5 H(+) + selenous acid + 3 NADPH | intracellular | 1.8.1.2, 1.8.1.9 | RHA1_ro03650 or RHA1_ro04004 or RHA1_ro04104 or RHA1_ro06701 or RHA1_ro09062 | -
R09367 | H(+) + selenous acid + 4 glutathione <-> glutathione disulfide(2-) + 3 H2O + selenodiglutathione(2-) | intracellular | - | - | -
L-selenocysteine selenide-lyase (L-alanine-forming) | H(+) + L-alanine zwitterion + an oxidized electron acceptor + hydrogen selenide <-> AH2 + L-selenocysteine zwitterion | intracellular | 4.4.1.16 | RHA1_ro07199 or MetaCyc_GJJ1_4387_MONOMER or MetaCyc_GJJ1_7195_MONOMER | -
O-phosphorylhomoserine:selenocysteine Se-(3-amino-3-carboxypropyl)transferase | H(+) + O-phosphonato-L-homoserine(2-) + L-selenocysteine zwitterion <-> H(+) + L-selenocystathionine + phosphate | intracellular | 2.5.1.-, 2.5.1.48 | RHA1_ro05845 | -
O4-succinyl-L-homoserine:L-selenocysteine Se-(3-amino-3-carboxypropyl)transferase | H(+) + L-selenocystathionine + succinate(2-) <-> L-selenocysteine zwitterion + O-succinyl-L-homoserinate(1-) | intracellular | 2.5.1.48 | RHA1_ro05845 | -
Selenocystathionine L-homocysteine-lyase (deaminating) | 2 H(+) + NH4(+) + pyruvate + selenohomocysteine <-> 2 H(+) + L-selenocystathionine + H2O | intracellular | 4.4.1.8 | RHA1_ro08885 | -
ATP:selenate adenylyltransferase | 2 H(+) + selenic acid + ATP <-> 2 H(+) + diphosphate(3-) + adenosine 5'-phosphoselenate | intracellular | 2.7.7.4 | RHA1_ro01253 or RHA1_ro01254 or RHA1_ro01266 or RHA1_ro01267 or RHA1_ro01518 or RHA1_ro01519 or MetaCyc_GJJ1_1252_MONOMER or MetaCyc_GJJ1_1253_MONOMER or MetaCyc_GJJ1_1265_MONOMER or MetaCyc_GJJ1_1518_MONOMER | -
Selenomethionine:tRNAMet ligase (AMP-forming) | diphosphate(3-) + AMP + Sem-tRNA(Met) <-> L-selenomethionine + ATP + tRNA(Met) | intracellular | 6.1.1.10 | RHA1_ro05663 or RHA1_ro08655 | -
Selenomethionine methanethiol-lyase (deaminating) | NH4(+) + 2-oxobutanoate + methylselenol <-> L-selenomethionine + H2O | intracellular | 4.4.1.1, 4.4.1.11 | RHA1_ro06506 | -
5-methyltetrahydropteroyltri-L-glutamate:L-selenohomocysteine Se-methyltransferase | 5 H(+) + L-selenomethionine + tetrahydropteroyltri-L-glutamate(4-) <-> 5 H(+) + selenohomocysteine + 5-methyltetrahydropteroyltri-L-glutamate(4-) | intracellular | 2.1.1.13, 2.1.1.14 | RHA1_ro00859 or RHA1_ro02120 or RHA1_ro04928 or MetaCyc_GJJ1_2118_MONOMER or MetaCyc_GJJ1_4925_MONOMER | -
Se-methyl-L-selenocysteine methaneselenol-lyase (deaminating; pyruvate-forming) | H2O + Se-methyl-L-selenocysteine zwitterion <-> NH4(+) + pyruvate + methylselenol | intracellular | 4.4.1.16 | RHA1_ro07199 | -
methaneselenol:NADP+ oxidoreductase | 2 H2O + 2 NADP(+) + methylselenol <-> 2 H(+) + Methylselenic acid + 2 NADPH | intracellular | 1.8.1.9 | RHA1_ro03650 or RHA1_ro04004 or RHA1_ro04104 or RHA1_ro06701 or RHA1_ro09062 | -

Genes: RHA1_ro03650, RHA1_ro04004, RHA1_ro04104, RHA1_ro06701, RHA1_ro09062, RHA1_ro05663, RHA1_ro08655, RHA1_ro06506, RHA1_ro05845, RHA1_ro07199, MetaCyc_GJJ1_4387_MONOMER, MetaCyc_GJJ1_7195_MONOMER, RHA1_ro01253, RHA1_ro01254, RHA1_ro01266, RHA1_ro01267, RHA1_ro01518, RHA1_ro01519, MetaCyc_GJJ1_1252_MONOMER, MetaCyc_GJJ1_1253_MONOMER, MetaCyc_GJJ1_1265_MONOMER, MetaCyc_GJJ1_1518_MONOMER, RHA1_ro08885, RHA1_ro00859, RHA1_ro02120, RHA1_ro04928, MetaCyc_GJJ1_2118_MONOMER, MetaCyc_GJJ1_4925_MONOMER